A KEGG organism pathway
Organism: Myroides sp. JBRI-B21084 (Prokaryotes > Bacteria > Bacteroidota > Myroides)
Derived from the reference map by orthology, which does not show that the pathway is active here.

[Reaction sequence 1]
Step 1: Propanoyl-CoA => (S)-Methylmalonyl-CoA. ATP + Propanoyl-CoA + HCO3- <=> ADP + Orthophosphate + (S)-Methylmalonyl-CoA (R01859, EC 6.4.1.3). Catalysed by propionyl-CoA carboxylase beta subunit: P3875_08935.
Step 2: (S)-Methylmalonyl-CoA => (R)-Methylmalonyl-CoA. (R)-Methylmalonyl-CoA <=> (S)-Methylmalonyl-CoA (R02765, EC 5.1.99.1). Catalysed by methylmalonyl-CoA/ethylmalonyl-CoA epimerase: mce (P3875_01315).
Step 3: (R)-Methylmalonyl-CoA <=> Succinyl-CoA (R00833, EC 5.4.99.2). Catalysed by methylmalonyl-CoA mutase: scpA (P3875_00295), P3875_00300.

[Further reactions]
Acetyl-CoA => Acetoacetyl-CoA. 2 Acetyl-CoA <=> CoA + Acetoacetyl-CoA (R00238, EC 2.3.1.9). Catalysed by acetyl-CoA C-acetyltransferase: P3875_02020.
(2S)-Ethylmalonyl-CoA <=> (2R)-Ethylmalonyl-CoA (R09979, EC 5.1.99.1). Catalysed by methylmalonyl-CoA/ethylmalonyl-CoA epimerase: mce.
Glycine => L-Serine. 5,10-Methylenetetrahydrofolate + Glycine + H2O <=> Tetrahydrofolate + L-Serine (R00945, EC 2.1.2.1). Catalysed by glycine hydroxymethyltransferase: P3875_08220.
Glycine => Ammonia. Glycine + Tetrahydrofolate + NAD+ <=> 5,10-Methylenetetrahydrofolate + Ammonia + CO2 + NADH + H+ (R01221, EC 1.4.1.27). Catalysed by glycine cleavage system P protein (glycine dehydrogenase): gcvP (P3875_11480); dihydrolipoyl dehydrogenase: lpdA (P3875_04325), lpdA (P3875_07310); glycine cleavage system T protein (aminomethyltransferase): gcvT (P3875_01535); glycine cleavage system H protein: gcvH (P3875_03790).
Acetyl-CoA + Oxaloacetate <=> Citrate. Citrate + CoA <=> Acetyl-CoA + H2O + Oxaloacetate (R00351, EC 2.3.3.1). Catalysed by citrate synthase: P3875_11895.
Citrate <=> cis-Aconitate. Citrate <=> cis-Aconitate + H2O (R01325, EC 4.2.1.3). Catalysed by aconitate hydratase 2 / 2-methylisocitrate dehydratase: P3875_07520; aconitate hydratase A / 2-methylisocitrate dehydratase: P3875_07515.
cis-Aconitate <=> Isocitrate. Isocitrate <=> cis-Aconitate + H2O (R01900, EC 4.2.1.3). Catalysed by aconitate hydratase 2 / 2-methylisocitrate dehydratase: P3875_07520; aconitate hydratase A / 2-methylisocitrate dehydratase: P3875_07515.
L-Glutamate => L-Glutamine. ATP + L-Glutamate + Ammonia <=> ADP + Orthophosphate + L-Glutamine (R00253, EC 6.3.1.2). Catalysed by glutamine synthetase: P3875_05820.
Acetate => Acetyl-CoA. ATP + Acetate + CoA <=> AMP + Diphosphate + Acetyl-CoA (R00235, EC 6.2.1.1). Catalysed by acetyl-CoA synthetase: acs (P3875_08640).

The pathway described above: Glyoxylate and dicarboxylate metabolism - Myroides sp. JBRI-B21084
KEGG pathway mcla00630
Class: Metabolism > Carbohydrate metabolism

[Modules complete in this genome]
Glycine cleavage system (M00621)
